# Cardiolipin Biosynthesis CL(i-13:0/i-21:0/22:0/a-25:0) (PW507900)

Organism: Homo sapiens
Category: Metabolic

## Summary
Cardiolipin (CL) is an important component of the inner mitochondrial membrane where it constitutes about 20% of the total lipid composition. It is essential for the optimal function of numerous enzymes that are involved in mitochondrial energy metabolism (Wikipedia). Cardiolipin biosynthesis occurs mainly in the mitochondria, but there also exists an alternative synthesis route for CDP-diacylglycerol that takes place in the endoplasmic reticulum. This second route may supplement this pathway. All membrane-localized enzymes are coloured dark green in the image. First, dihydroxyacetone phosphate (or glycerone phosphate) from glycolysis is used by the cytosolic enzyme glycerol-3-phosphate dehydrogenase [NAD(+)] to synthesize sn-glycerol 3-phosphate. Second, the mitochondrial outer membrane enzyme glycerol-3-phosphate acyltransferase esterifies an acyl-group to the sn-1 position of sn-glycerol 3-phosphate to form 1-acyl-sn-glycerol 3-phosphate (lysophosphatidic acid or LPA). Third, the enzyme 1-acyl-sn-glycerol-3-phosphate acyltransferase converts LPA into phosphatidic acid (PA or 1,2-diacyl-sn-glycerol 3-phosphate) by esterifying an acyl-group to the sn-2 position of the glycerol backbone. PA is then transferred to the inner mitochondrial membrane to continue cardiolipin synthesis. Fourth, magnesium-dependent phosphatidate cytidylyltransferase catalyzes the conversion of PA into CDP-diacylglycerol. Fifth, CDP-diacylglycerol--glycerol-3-phosphate 3-phosphatidyltransferase synthesizes phosphatidylglycerophosphate (PGP). Sixth, phosphatidylglycerophosphatase and protein-tyrosine phosphatase dephosphorylates PGP to form phosphatidylglycerol (PG). Last, cardiolipin synthase catalyzes the synthesis of cardiolipin by transferring a phosphatidyl group from a second CDP-diacylglycerol to PG. It requires a divalent metal cation cofactor.

## Proteins
Glycerol-3-phosphate dehydrogenase [NAD(+)], cytoplasmic (GPD1, P21695); 1-Acyl-sn-glycerol-3-phosphate acyltransferase epsilon (AGPAT5, Q9NUQ2); Phosphatidate cytidylyltransferase 2 (CDS2, O95674); CDP-diacylglycerol--glycerol-3-phosphate 3-phosphatidyltransferase, mitochondrial (PGS1, Q32NB8); Phosphatidylglycerophosphatase and protein-tyrosine phosphatase 1 (PTPMT1, Q8WUK0); Cardiolipin synthase (CRLS1, Q9UJA2); Glycerol-3-phosphate acyltransferase

## Genes in the diagram
GPAM

## Metabolites
CDP-DG(i-13:0/i-21:0); Coenzyme A; Cytidine monophosphate; Cytidine triphosphate; Dihydroxyacetone phosphate; Glycerol 3-phosphate; Hydrogen Ion; Isoheneicosanoyl-CoA; Isotridecanoyl-CoA; LysoPA(i-13:0/0:0); NAD; NADH; PA(i-13:0/i-21:0); PG(16:0/16:0); PGP(i-13:0/i-21:0); Phosphate; Pyrophosphate; Water

## Reactions among these elements
1. Dihydroxyacetone phosphate + NADH => Glycerol 3-phosphate + NAD; catalyst: Glycerol-3-phosphate dehydrogenase [NAD(+)], cytoplasmic (GPD1)
2. Isotridecanoyl-CoA + Glycerol 3-phosphate => Coenzyme A + LysoPA(i-13:0/0:0); catalyst: Glycerol-3-phosphate acyltransferase (GPAM)
3. LysoPA(i-13:0/0:0) + Isoheneicosanoyl-CoA => PA(i-13:0/i-21:0) + Coenzyme A; catalyst: 1-Acyl-sn-glycerol-3-phosphate acyltransferase epsilon (AGPAT5)
4. Cytidine triphosphate + PA(i-13:0/i-21:0) => Pyrophosphate + CDP-DG(i-13:0/i-21:0); catalyst: Phosphatidate cytidylyltransferase 2 (CDS2)
5. CDP-DG(i-13:0/i-21:0) + Glycerol 3-phosphate => PGP(i-13:0/i-21:0) + Cytidine monophosphate; catalyst: CDP-diacylglycerol--glycerol-3-phosphate 3-phosphatidyltransferase, mitochondrial (PGS1)

## References
PMID 16678169, PMID 21173190, PMID 22409430, PMID 16460752, PMID 18238778